KBase model GCF_000012805.1: Reactions with no subsystem (part 1 of 2)
Organism: Nitrosococcus oceani ATCC 19707
215 reactions and 178 genes.

1. FACOAL160(ISO), EC 6.2.1.3
   ATP + CoA + fa6 => PPi + AMP + fa6coa  (cytosol)
   Genes: NOC_RS04500 and NOC_RS10510

2. isohexadecanoyl-1-acylglycerol-3-phosphate O-acyltransferase, EC 2.3.1.51
   fa6coa + 1-isohexadecanoyl-sn-glycerol 3-phosphate => CoA + H+ + 1,2-diisohexadecanoyl-sn-glycerol 3-phosphate  (cytosol)
   Genes: NOC_RS12725 and NOC_RS02100 and NOC_RS09325

3. isohexadecanoyl-phosphatidate cytidylyltransferase, EC 2.7.7.41
   CTP + 1,2-diisohexadecanoyl-sn-glycerol 3-phosphate <=> PPi + H+ + CDP-1,2-diisohexadecanoylglycerol  (cytosol)
   Genes: NOC_RS04440 and NOC_RS09320

4. isohexadecanoyl-CDPdiacylglycerol-serine O-phosphatidyltransferase, EC 2.7.8.8
   L-Serine + CDP-1,2-diisohexadecanoylglycerol => CMP + 2 H+ + Diisohexadecanoylphosphatidylserine  (cytosol)
   Genes: NOC_RS13400

5. isohexadecanoyl-phosphatidylserine decarboxylase, EC 4.1.1.65
   2 H+ + Diisohexadecanoylphosphatidylserine <=> CO2 + Diisohexadecanoylphosphatidylethanolamine  (cytosol)
   Genes: NOC_RS15330

6. isohexadecanoyl-CDPdiacylglycerol:sn-glycerol-3-phosphate 3-phosphatidyltransferase, EC 2.7.8.5
   Glycerol-3-phosphate + CDP-1,2-diisohexadecanoylglycerol <=> CMP + Diisohexadecanoylphosphatidylglycerophosphate  (cytosol)
   Genes: NOC_RS08865 and NOC_RS15795 and NOC_RS09315

7. isohexadecanoyl-Phosphatidylglycerophosphate phosphohydrolase, EC 3.1.3.27
   H2O + Diisohexadecanoylphosphatidylglycerophosphate => Phosphate + H+ + Diisohexadecanoylphosphatidylglycerol  (cytosol)
   Genes: NOC_RS04400

8. isohexadecanoyl-cardiolipin synthase
   2 Diisohexadecanoylphosphatidylglycerol <=> Glycerol + Isohexadecanoylcardiolipin (B. subtilis)  (cytosol)
   Genes: NOC_RS09080

9. stearoyl-cardiolipin synthase
   2 Phosphatidylglycerol dioctadecanoyl <=> Glycerol + Stearoylcardiolipin (B. subtilis)  (cytosol)
   Genes: NOC_RS09080

10. isoheptadecanoyl-cardiolipin synthase
   2 Diisoheptadecanoylphosphatidylglycerol <=> Glycerol + Isoheptadecanoylcardiolipin (B. subtilis)  (cytosol)
   Genes: NOC_RS09080

11. anteisoheptadecanoyl-cardiolipin synthase
   2 Dianteisoheptadecanoylphosphatidylglycerol <=> Glycerol + Anteisoheptadecanoylcardiolipin (B. subtilis)  (cytosol)
   Genes: NOC_RS09080

12. myristoyl-cardiolipin synthase
   2 Phosphatidylglycerol ditetradecanoyl <=> Glycerol + Myristoylcardiolipin (B. subtilis)  (cytosol)
   Genes: NOC_RS09080

13. isopentadecanoyl-cardiolipin synthase
   2 Diisopentadecanoylphosphatidylglycerol <=> Glycerol + Isopentadecanoylcardiolipin (B. subtilis)  (cytosol)
   Genes: NOC_RS09080

14. palmitoyl-cardiolipin synthase
   2 Phosphatidylglycerol dihexadecanoyl <=> Glycerol + Palmitoylcardiolipin (B. subtilis)  (cytosol)
   Genes: NOC_RS09080

15. isotetradecanoyl-cardiolipin synthase
   2 Diisotetradecanoylphosphatidylglycerol <=> Glycerol + Isotetradecanoylcardiolipin (B. subtilis)  (cytosol)
   Genes: NOC_RS09080

16. anteisopentadecanoyl-cardiolipin synthase
   2 Dianteisopentadecanoylphosphatidylglycerol <=> Glycerol + Anteisopentadecanoylcardiolipin (B. subtilis)  (cytosol)
   Genes: NOC_RS09080

17. GramNegativeBiomass auto biomass
   35.5403 H2O + 40.1102 ATP + 0.00309647 NAD + 0.00309647 NADP + 0.00309647 CoA + 0.00309647 FAD + 0.00309647 Pyridoxal phosphate + 0.00309647 S-Adenosyl-L-methionine + 0.219088 L-Glutamate + 0.00309647 Heme + 0.00309647 Mn2+ + 0.50987 Glycine + 0.00309647 Zn2+ + 0.427934 L-Alanine + 0.135407 GTP + 0.285438 L-Lysine + 0.200831 L-Aspartate + 0.00309647 GSH + 0.00309647 Sulfate + 0.246697 L-Arginine + 0.0841036 CTP + 0.219088 L-Glutamine + 0.179456 L-Serine + 0.00309647 TPP + 0.00309647 Cu2+ + 0.127801 L-Methionine + 0.0908319 UTP + 0.00309647 Ca2+ + 0.0472019 L-Tryptophan + 0.154519 L-Phenylalanine + 0.120677 L-Tyrosine + 0.0761465 L-Cysteine + 0.00309647 Tetrahydrofolate + 0.00309647 Cl- + 0.375389 L-Leucine + 0.0159245 dATP + 0.00309647 Putrescine + 0.0792636 L-Histidine + 0.184355 L-Proline + 0.200831 L-Asparagine + 0.00309647 Co2+ + 0.352233 L-Valine + 0.211073 L-Threonine + 0.00309647 Calomide + 0.00309647 10-Formyltetrahydrofolate + 0.00309647 K+ + 0.00309647 Riboflavin + 0.0161167 dGTP + 0.00309647 Mg + 0.00309647 Spermidine + 0.241799 L-Isoleucine + 0.00309647 5-Methyltetrahydrofolate + 0.0161167 dCTP + 0.0159245 TTP + 0.00309647 Siroheme + 0.0250106 Bactoprenyl diphosphate + 0.00309647 Fe2+ + 0.00309647 fe3 + 0.00309647 ACP + 0.00309647 2-Demethylmenaquinone 8 + 0.0250106 core oligosaccharide lipid A + 0.00309647 Menaquinone 8 + 0.010648 phosphatidylethanolamine dioctadecanoyl + 0.010648 Phosphatidylglycerol dioctadecanoyl + 0.00309647 Ubiquinone-8 + 0.0250106 Peptidoglycan polymer (n subunits) + 0.010648 Diisoheptadecanoylphosphatidylethanolamine + 0.010648 Dianteisoheptadecanoylphosphatidylethanolamine + 0.010648 Diisoheptadecanoylphosphatidylglycerol + 0.010648 Dianteisoheptadecanoylphosphatidylglycerol + 0.010648 Stearoylcardiolipin (B. subtilis) + 0.010648 Isoheptadecanoylcardiolipin (B. subtilis) + 0.010648 Anteisoheptadecanoylcardiolipin (B. subtilis) + Protein biosynthesis + DNA replication + RNA transcription => 40 ADP + 39.9969 Phosphate + 0.484601 PPi + 40 H+ + 0.00309647 Dimethylbenzimidazole + 0.00309647 Cobinamide + Biomass + 0.00309647 apo-ACP + 0.0250106 Peptidoglycan polymer (n-1 subunits)  (cytosol)

18. Teichoic acid (glucose substituted) export, EC 3.6.3.40
   Prenol-45n teichoic acid-glucose substituted + Peptidoglycan polymer (n-1 subunits) <=> H+ + Undecaprenylphosphate + glycerol teichoic acid (n=45), linked, glucose substituted  (cytosol)
   Genes: NOC_RS04015

19. Teichoic acid (unsubstituted) export, EC 3.6.3.40
   Prenol-45n teichoic acid + Peptidoglycan polymer (n-1 subunits) <=> H+ + Undecaprenylphosphate + glycerol teichoic acid (n=45), linked, unsubstituted  (cytosol)
   Genes: NOC_RS04015

20. Teichoic acid (D-alanine substituted) export, EC 3.6.3.40
   Prenol-45n teichoic acid-alanine substituted + Peptidoglycan polymer (n-1 subunits) <=> H+ + Undecaprenylphosphate + glycerol teichoic acid (n=45), linked, D-ala substituted  (cytosol)
   Genes: NOC_RS04015

21. Peptidoglycan subunit synthesis
   Undecaprenyl-diphospho-N-acetylmuramoyl--N-acetylglucosamine-L-ala-D-glu-meso-2-6-diaminopimeloyl-D-ala-D-ala + Peptidoglycan polymer (n-1 subunits) <=> Bactoprenyl diphosphate + Peptidoglycan polymer (n subunits)  (cytosol)
   Genes: NOC_RS01455

22. isohexadecanoyl-glycerol-3-phosphate O-acyltransferase, EC 2.3.1.15
   Glycerol-3-phosphate + fa6coa => CoA + 1-isohexadecanoyl-sn-glycerol 3-phosphate  (cytosol)
   Genes: NOC_RS09005 and NOC_RS00410

23. 14-methyl-pentadecanoyl-ACP:[acyl-carrier-protein] transferase, EC 2.3.1.0
   CoA + 2 H+ + 14-methyl-pentadecanoyl-ACP <=> fa6coa + ACP  (cytosol)
   Genes: NOC_RS08995

24. [Acyl-carrier-protein] acetyltransferase
   CoA + Myristoyl-ACP <=> Myristoyl-CoA + ACP  (cytosol)
   Genes: NOC_RS08995

25. myristoyl-glycerol-3-phosphate O-acyltransferase, EC 2.3.1.15
   Glycerol-3-phosphate + Myristoyl-CoA => CoA + 1-tetradecanoyl-sn-glycerol 3-phosphate  (cytosol)
   Genes: NOC_RS09005 and NOC_RS00410

26. myristoyl-1-acylglycerol-3-phosphate O-acyltransferase, EC 2.3.1.51
   H+ + Myristoyl-CoA + 1-tetradecanoyl-sn-glycerol 3-phosphate => CoA + 1,2-ditetradecanoyl-sn-glycerol 3-phosphate  (cytosol)
   Genes: NOC_RS12725 and NOC_RS02100 and NOC_RS09325

27. stearyl-ACP:[acyl-carrier-protein] transferase, EC 2.3.1.3
   CoA + H+ + Octodecanoyl-ACP <=> strcoa + ACP  (cytosol)
   Genes: NOC_RS08995

28. stearoyl-1-acylglycerol-3-phosphate O-acyltransferase, EC 2.3.1.51
   H+ + strcoa + 1-octadecanoyl-sn-glycerol 3-phosphate => CoA + 1,2-dioctadecanoyl-sn-glycerol 3-phosphate  (cytosol)
   Genes: NOC_RS12725 and NOC_RS02100 and NOC_RS09325

29. 13-methyl-tetra-decanoyl-ACP:[acyl-carrier-protein] transferase, EC 2.3.1.0
   CoA + 2 H+ + 13-methyl-tetra-decanoyl-ACP <=> fa3coa + ACP  (cytosol)
   Genes: NOC_RS08995

30. isopentadecanoyl-glycerol-3-phosphate O-acyltransferase, EC 2.3.1.15
   Glycerol-3-phosphate + fa3coa => CoA + 1-isopentadecanoyl-sn-glycerol 3-phosphate  (cytosol)
   Genes: NOC_RS09005 and NOC_RS00410

31. isopentadecanoyl-1-acylglycerol-3-phosphate O-acyltransferase, EC 2.3.1.51
   fa3coa + 1-isopentadecanoyl-sn-glycerol 3-phosphate => CoA + H+ + 1,2-diisopentadecanoyl-sn-glycerol 3-phosphate  (cytosol)
   Genes: NOC_RS12725 and NOC_RS02100 and NOC_RS09325

32. isopentadecanoyl-phosphatidate cytidylyltransferase, EC 2.7.7.41
   CTP + 1,2-diisopentadecanoyl-sn-glycerol 3-phosphate <=> PPi + H+ + CDP-1,2-diisopentadecanoylglycerol  (cytosol)
   Genes: NOC_RS04440 and NOC_RS09320

33. isopentadecanoyl-CDPdiacylglycerol:sn-glycerol-3-phosphate 3-phosphatidyltransferase, EC 2.7.8.5
   Glycerol-3-phosphate + CDP-1,2-diisopentadecanoylglycerol <=> CMP + Diisopentadecanoylphosphatidylglycerophosphate  (cytosol)
   Genes: NOC_RS08865 and NOC_RS15795 and NOC_RS09315

34. isopentadecanoyl-Phosphatidylglycerophosphate phosphohydrolase, EC 3.1.3.27
   H2O + Diisopentadecanoylphosphatidylglycerophosphate => Phosphate + H+ + Diisopentadecanoylphosphatidylglycerol  (cytosol)
   Genes: NOC_RS04400

35. isopentadecanoyl-CDPdiacylglycerol-serine O-phosphatidyltransferase, EC 2.7.8.8
   L-Serine + CDP-1,2-diisopentadecanoylglycerol => CMP + 2 H+ + Diisopentadecanoylphosphatidylserine  (cytosol)
   Genes: NOC_RS13400

36. isopentadecanoyl-phosphatidylserine decarboxylase, EC 4.1.1.65
   2 H+ + Diisopentadecanoylphosphatidylserine <=> CO2 + Diisopentadecanoylphosphatidylethanolamine  (cytosol)
   Genes: NOC_RS15330

37. 2-methylbutanoyl-CoA:[acyl-carrier-protein] transferase, EC 2.3.1.0
   2-Methylbutyryl-CoA + ACP <=> CoA + H+ + 2-methylbutyryl-ACP  (cytosol)
   Genes: NOC_RS08995

38. 4-methyl-3-oxo-hexanoyl-ACP:malonyl-[acyl-carrier-protein] C-acyltransferase (decarboxylating), EC 2.3.1.0
   Malonyl-acyl-carrierprotein- + 2-methylbutyryl-ACP => CO2 + ACP + 4-methyl-3-oxo-hexanoyl-ACP  (cytosol)
   Genes: NOC_RS09000 and NOC_RS08980

39. 2-methylpropionyl-CoA:[acyl-carrier-protein] transferase, EC 2.3.1.0
   Isobutyryl-CoA + ACP <=> CoA + H+ + isobutyryl-ACP  (cytosol)
   Genes: NOC_RS08995

40. 2-methylpropionyl-ACP:malonyl-[acyl-carrier-protein] C-acyltransferase (decarboxylating), EC 2.3.1.0
   Malonyl-acyl-carrierprotein- + isobutyryl-ACP => CO2 + ACP + 4-methyl-3-oxo-pentanoyl-ACP  (cytosol)
   Genes: NOC_RS09000 and NOC_RS08980

41. 14-methyl-hexa-decanoyl-ACP:[acyl-carrier-protein] transferase, EC 2.3.1.0
   CoA + 2 H+ + 14-methyl-hexa-decanoyl-ACP <=> fa12coa + ACP  (cytosol)
   Genes: NOC_RS08995

42. anteisoheptadecanoyl-1-acylglycerol-3-phosphate O-acyltransferase, EC 2.3.1.51
   fa12coa + 1-anteisoheptadecanoyl-sn-glycerol 3-phosphate => CoA + H+ + 1,2-dianteisoheptadecanoyl-sn-glycerol 3-phosphate  (cytosol)
   Genes: NOC_RS12725 and NOC_RS02100 and NOC_RS09325

43. anteisoheptadecanoyl-phosphatidate cytidylyltransferase, EC 2.7.7.41
   CTP + 1,2-dianteisoheptadecanoyl-sn-glycerol 3-phosphate <=> PPi + H+ + CDP-1,2-dianteisoheptadecanoylglycerol  (cytosol)
   Genes: NOC_RS04440 and NOC_RS09320

44. anteisoheptadecanoyl-CDPdiacylglycerol-serine O-phosphatidyltransferase, EC 2.7.8.8
   L-Serine + CDP-1,2-dianteisoheptadecanoylglycerol => CMP + 2 H+ + Dianteisoheptadecanoylphosphatidylserine  (cytosol)
   Genes: NOC_RS13400

45. anteisoheptadecanoyl-phosphatidylserine decarboxylase, EC 4.1.1.65
   2 H+ + Dianteisoheptadecanoylphosphatidylserine <=> CO2 + Dianteisoheptadecanoylphosphatidylethanolamine  (cytosol)
   Genes: NOC_RS15330

46. anteisoheptadecanoyl-CDPdiacylglycerol:sn-glycerol-3-phosphate 3-phosphatidyltransferase, EC 2.7.8.5
   Glycerol-3-phosphate + CDP-1,2-dianteisoheptadecanoylglycerol <=> CMP + Dianteisoheptadecanoylphosphatidylglycerophosphate  (cytosol)
   Genes: NOC_RS08865 and NOC_RS15795 and NOC_RS09315

47. anteisoheptadecanoyl-Phosphatidylglycerophosphate phosphohydrolase, EC 3.1.3.27
   H2O + Dianteisoheptadecanoylphosphatidylglycerophosphate => Phosphate + H+ + Dianteisoheptadecanoylphosphatidylglycerol  (cytosol)
   Genes: NOC_RS04400

48. anteisoheptadecanoyl-glycerol-3-phosphate O-acyltransferase, EC 2.3.1.15
   Glycerol-3-phosphate + fa12coa => CoA + 1-anteisoheptadecanoyl-sn-glycerol 3-phosphate  (cytosol)
   Genes: NOC_RS09005 and NOC_RS00410

49. 12-methyl-tetra-decanoyl-ACP:[acyl-carrier-protein] transferase, EC 2.3.1.0
   CoA + 2 H+ + 12-methyl-tetra-decanoyl-ACP <=> fa4coa + ACP  (cytosol)
   Genes: NOC_RS08995

50. anteisopentadecanoyl-glycerol-3-phosphate O-acyltransferase, EC 2.3.1.15
   Glycerol-3-phosphate + fa4coa => CoA + 1-anteisopentadecanoyl-sn-glycerol 3-phosphate  (cytosol)
   Genes: NOC_RS09005 and NOC_RS00410

51. anteisopentadecanoyl-1-acylglycerol-3-phosphate O-acyltransferase, EC 2.3.1.51
   fa4coa + 1-anteisopentadecanoyl-sn-glycerol 3-phosphate => CoA + H+ + 1,2-dianteisopentadecanoyl-sn-glycerol 3-phosphate  (cytosol)
   Genes: NOC_RS12725 and NOC_RS02100 and NOC_RS09325

52. anteisopentadecanoyl-phosphatidate cytidylyltransferase, EC 2.7.7.41
   CTP + 1,2-dianteisopentadecanoyl-sn-glycerol 3-phosphate <=> PPi + H+ + CDP-1,2-dianteisopentadecanoylglycerol  (cytosol)
   Genes: NOC_RS04440 and NOC_RS09320

53. anteisopentadecanoyl-CDPdiacylglycerol-serine O-phosphatidyltransferase, EC 2.7.8.8
   L-Serine + CDP-1,2-dianteisopentadecanoylglycerol => CMP + 2 H+ + Dianteisopentadecanoylphosphatidylserine  (cytosol)
   Genes: NOC_RS13400

54. anteisopentadecanoyl-phosphatidylserine decarboxylase, EC 4.1.1.65
   2 H+ + Dianteisopentadecanoylphosphatidylserine <=> CO2 + Dianteisopentadecanoylphosphatidylethanolamine  (cytosol)
   Genes: NOC_RS15330

55. anteisopentadecanoyl-CDPdiacylglycerol:sn-glycerol-3-phosphate 3-phosphatidyltransferase, EC 2.7.8.5
   Glycerol-3-phosphate + CDP-1,2-dianteisopentadecanoylglycerol <=> CMP + Dianteisopentadecanoylphosphatidylglycerophosphate  (cytosol)
   Genes: NOC_RS08865 and NOC_RS15795 and NOC_RS09315

56. anteisopentadecanoyl-Phosphatidylglycerophosphate phosphohydrolase, EC 3.1.3.27
   H2O + Dianteisopentadecanoylphosphatidylglycerophosphate => Phosphate + H+ + Dianteisopentadecanoylphosphatidylglycerol  (cytosol)
   Genes: NOC_RS04400

57. 12-methyl-tridecanoyl-ACP:[acyl-carrier-protein] transferase, EC 2.3.1.0
   CoA + 2 H+ + 12-methyl-tridecanoyl-ACP <=> fa1coa + ACP  (cytosol)
   Genes: NOC_RS08995

58. isotetradecanoyl-1-acylglycerol-3-phosphate O-acyltransferase, EC 2.3.1.51
   fa1coa + 1-isotetradecanoyl-sn-glycerol 3-phosphate => CoA + H+ + 1,2-diisotetradecanoyl-sn-glycerol 3-phosphate  (cytosol)
   Genes: NOC_RS12725 and NOC_RS02100 and NOC_RS09325

59. isotetradecanoyl-phosphatidate cytidylyltransferase, EC 2.7.7.41
   CTP + 1,2-diisotetradecanoyl-sn-glycerol 3-phosphate <=> PPi + H+ + CDP-1,2-diisotetradecanoylglycerol  (cytosol)
   Genes: NOC_RS04440 and NOC_RS09320

60. isotetradecanoyl-CDPdiacylglycerol-serine O-phosphatidyltransferase, EC 2.7.8.8
   L-Serine + CDP-1,2-diisotetradecanoylglycerol => CMP + 2 H+ + Diisotetradecanoylphosphatidylserine  (cytosol)
   Genes: NOC_RS13400

61. isotetradecanoyl-phosphatidylserine decarboxylase, EC 4.1.1.65
   2 H+ + Diisotetradecanoylphosphatidylserine <=> CO2 + Diisotetradecanoylphosphatidylethanolamine  (cytosol)
   Genes: NOC_RS15330

62. isotetradecanoyl-CDPdiacylglycerol:sn-glycerol-3-phosphate 3-phosphatidyltransferase, EC 2.7.8.5
   Glycerol-3-phosphate + CDP-1,2-diisotetradecanoylglycerol <=> CMP + Diisotetradecanoylphosphatidylglycerophosphate  (cytosol)
   Genes: NOC_RS08865 and NOC_RS15795 and NOC_RS09315

63. isotetradecanoyl-Phosphatidylglycerophosphate phosphohydrolase, EC 3.1.3.27
   H2O + Diisotetradecanoylphosphatidylglycerophosphate => Phosphate + H+ + Diisotetradecanoylphosphatidylglycerol  (cytosol)
   Genes: NOC_RS04400

64. isotetradecanoyl-glycerol-3-phosphate O-acyltransferase, EC 2.3.1.15
   Glycerol-3-phosphate + fa1coa => CoA + 1-isotetradecanoyl-sn-glycerol 3-phosphate  (cytosol)
   Genes: NOC_RS09005 and NOC_RS00410

65. 15-methyl-hexa-decanoyl-ACP:[acyl-carrier-protein] transferase, EC 2.3.1.0
   CoA + 2 H+ + 15-methyl-hexa-decanoyl-ACP <=> fa11coa + ACP  (cytosol)
   Genes: NOC_RS08995

66. isoheptadecanoyl-glycerol-3-phosphate O-acyltransferase, EC 2.3.1.15
   Glycerol-3-phosphate + fa11coa => CoA + 1-isoheptadecanoyl-sn-glycerol 3-phosphate  (cytosol)
   Genes: NOC_RS09005 and NOC_RS00410

67. isoheptadecanoyl-1-acylglycerol-3-phosphate O-acyltransferase, EC 2.3.1.51
   fa11coa + 1-isoheptadecanoyl-sn-glycerol 3-phosphate => CoA + H+ + 1,2-diisoheptadecanoyl-sn-glycerol 3-phosphate  (cytosol)
   Genes: NOC_RS12725 and NOC_RS02100 and NOC_RS09325

68. isoheptadecanoyl-phosphatidate cytidylyltransferase, EC 2.7.7.41
   CTP + 1,2-diisoheptadecanoyl-sn-glycerol 3-phosphate <=> PPi + H+ + CDP-1,2-diisoheptadecanoylglycerol  (cytosol)
   Genes: NOC_RS04440 and NOC_RS09320

69. isoheptadecanoyl-CDPdiacylglycerol-serine O-phosphatidyltransferase, EC 2.7.8.8
   L-Serine + CDP-1,2-diisoheptadecanoylglycerol => CMP + 2 H+ + Diisoheptadecanoylphosphatidylserine  (cytosol)
   Genes: NOC_RS13400

70. isoheptadecanoyl-phosphatidylserine decarboxylase, EC 4.1.1.65
   2 H+ + Diisoheptadecanoylphosphatidylserine <=> CO2 + Diisoheptadecanoylphosphatidylethanolamine  (cytosol)
   Genes: NOC_RS15330

71. isoheptadecanoyl-CDPdiacylglycerol:sn-glycerol-3-phosphate 3-phosphatidyltransferase, EC 2.7.8.5
   Glycerol-3-phosphate + CDP-1,2-diisoheptadecanoylglycerol <=> CMP + Diisoheptadecanoylphosphatidylglycerophosphate  (cytosol)
   Genes: NOC_RS08865 and NOC_RS15795 and NOC_RS09315

72. isoheptadecanoyl-Phosphatidylglycerophosphate phosphohydrolase, EC 3.1.3.27
   H2O + Diisoheptadecanoylphosphatidylglycerophosphate => Phosphate + H+ + Diisoheptadecanoylphosphatidylglycerol  (cytosol)
   Genes: NOC_RS04400

73. 3-methylbutanoyl-CoA:[acyl-carrier-protein] transferase, EC 2.3.1.0
   Isovaleryl-CoA + ACP <=> CoA + H+ + isovaleryl-ACP  (cytosol)
   Genes: NOC_RS08995

74. 3-methylbutanoyl-ACP:malonyl-[acyl-carrier-protein] C-acyltransferase (decarboxylating), EC 2.3.1.0
   Malonyl-acyl-carrierprotein- + isovaleryl-ACP => CO2 + ACP + 5-methyl-3-oxo-hexanoyl-ACP  (cytosol)
   Genes: NOC_RS09000 and NOC_RS08980

75. [Acyl-carrier-protein] acetyltransferase
   Lauroyl-CoA + ACP => CoA + Dodecanoyl-ACP  (cytosol)

76. 5-methyl-3-oxo-hexanoyl-ACP:NADP+ oxidoreductase, EC 1.1.1.0
   NADPH + H+ + 5-methyl-3-oxo-hexanoyl-ACP <=> NADP + 5-methyl-3-hydroxy-hexanoyl-ACP  (cytosol)
   Genes: NOC_RS08990

77. 5-methyl-3-hydroxy-hexanoyl-ACP hydro-lyase, EC 4.2.1.0
   5-methyl-3-hydroxy-hexanoyl-ACP => H2O + 5-methyl-trans-hex-2-enoyl-ACP  (cytosol)

78. 5-methyl-trans-hex-2-enoyl-ACP:NAD+ oxidoreductase (A-specific), EC 1.3.1.0
   NADH + H+ + 5-methyl-trans-hex-2-enoyl-ACP => NAD + 5-methyl-hexanoyl-ACP  (cytosol)
   Genes: NOC_RS09540

79. 5-methyl-hexanoyl-ACP:malonyl-[acyl-carrier-protein] C-acyltransferase (decarboxylating), EC 2.3.1.0
   Malonyl-acyl-carrierprotein- + 5-methyl-hexanoyl-ACP => CO2 + ACP + 7-methyl-3-oxo-octanoyl-ACP  (cytosol)
   Genes: NOC_RS09000 and NOC_RS08980

80. 7-methyl-3-oxo-octanoyl-ACP:NADP+ oxidoreductase, EC 1.1.1.0
   NADPH + H+ + 7-methyl-3-oxo-octanoyl-ACP <=> NADP + 7-methyl-3-hydroxy-octanoyl-ACP  (cytosol)
   Genes: NOC_RS08990

81. 7-methyl-3-hydroxy-octanoyl-ACP hydro-lyase, EC 4.2.1.0
   7-methyl-3-hydroxy-octanoyl-ACP => H2O + 7-methyl-trans-oct-2-enoyl-ACP  (cytosol)

82. 7-methyl-trans-oct-2-enoyl-ACP:NAD+ oxidoreductase (A-specific), EC 1.3.1.0
   NADH + H+ + 7-methyl-trans-oct-2-enoyl-ACP => NAD + 7-methyl-octanoyl-ACP  (cytosol)
   Genes: NOC_RS09540

83. 7-methyl-octanoyl-ACP:malonyl-[acyl-carrier-protein] C-acyltransferase (decarboxylating), EC 2.3.1.0
   Malonyl-acyl-carrierprotein- + 7-methyl-octanoyl-ACP => CO2 + ACP + 9-methyl-3-oxo-decanoyl-ACP  (cytosol)
   Genes: NOC_RS09000 and NOC_RS08980

84. 9-methyl-3-oxo-decanoyl-ACP:NADP+ oxidoreductase, EC 1.1.1.0
   NADPH + H+ + 9-methyl-3-oxo-decanoyl-ACP <=> NADP + 9-methyl-3-hydroxy-decanoyl-ACP  (cytosol)
   Genes: NOC_RS08990

85. 9-methyl-3-hydroxy-decanoyl-ACP hydro-lyase, EC 4.2.1.0
   9-methyl-3-hydroxy-decanoyl-ACP => H2O + 9-methyl-trans-dec-2-enoyl-ACP  (cytosol)

86. 9-methyl-trans-dec-2-enoyl-ACP:NAD+ oxidoreductase (A-specific), EC 1.3.1.0
   NADH + H+ + 9-methyl-trans-dec-2-enoyl-ACP => NAD + 9-methyl-decanoyl-ACP  (cytosol)
   Genes: NOC_RS09540

87. 9-methyl-decanoyl-ACP:malonyl-[acyl-carrier-protein] C-acyltransferase (decarboxylating), EC 2.3.1.0
   Malonyl-acyl-carrierprotein- + 9-methyl-decanoyl-ACP => CO2 + ACP + 11-methyl-3-oxo-dodecanoyl-ACP  (cytosol)
   Genes: NOC_RS09000 and NOC_RS08980

88. 11-methyl-3-oxo-dodecanoyl-ACP:NADP+ oxidoreductase, EC 1.1.1.0
   NADPH + H+ + 11-methyl-3-oxo-dodecanoyl-ACP <=> NADP + 11-methyl-3-hydroxy-dodecanoyl-ACP  (cytosol)
   Genes: NOC_RS08990

89. 11-methyl-3-hydroxy-dodecanoyl-ACP hydro-lyase, EC 4.2.1.0
   11-methyl-3-hydroxy-dodecanoyl-ACP => H2O + 11-methyl-trans-dodec-2-enoyl-ACP  (cytosol)

90. 11-methyl-trans-dodec-2-enoyl-ACP:NAD+ oxidoreductase (A-specific), EC 1.3.1.0
   NADH + H+ + 11-methyl-trans-dodec-2-enoyl-ACP => NAD + 11-methyl-dodecanoyl-ACP  (cytosol)
   Genes: NOC_RS09540

91. 11-methyl-dodecanoyl-ACP:malonyl-[acyl-carrier-protein] C-acyltransferase (decarboxylating), EC 2.3.1.0
   Malonyl-acyl-carrierprotein- + 11-methyl-dodecanoyl-ACP => CO2 + ACP + 13-methyl-3-oxo-tetra-decanoyl-ACP  (cytosol)
   Genes: NOC_RS09000 and NOC_RS08980

92. 13-methyl-3-oxo-tetra-decanoyl-ACP:NADP+ oxidoreductase, EC 1.1.1.0
   NADPH + H+ + 13-methyl-3-oxo-tetra-decanoyl-ACP <=> NADP + 13-methyl-3-hydroxy-tetra-decanoyl-ACP  (cytosol)
   Genes: NOC_RS08990

93. 13-methyl-3-hydroxy-tetra-decanoyl-ACP hydro-lyase, EC 4.2.1.0
   13-methyl-3-hydroxy-tetra-decanoyl-ACP => H2O + 13-methyl-trans-tetra-dec-2-enoyl-ACP  (cytosol)

94. 13-methyl-trans-tetra-dec-2-enoyl-ACP:NAD+ oxidoreductase (A-specific), EC 1.3.1.0
   NADH + H+ + 13-methyl-trans-tetra-dec-2-enoyl-ACP => NAD + 13-methyl-tetra-decanoyl-ACP  (cytosol)
   Genes: NOC_RS09540

95. 13-methyl-tetra-decanoyl-ACP:malonyl-[acyl-carrier-protein] C-acyltransferase (decarboxylating), EC 2.3.1.0
   Malonyl-acyl-carrierprotein- + 13-methyl-tetra-decanoyl-ACP => CO2 + ACP + 15-methyl-3-oxo-hexa-decanoyl-ACP  (cytosol)
   Genes: NOC_RS09000 and NOC_RS08980

96. 15-methyl-3-oxo-hexa-decanoyl-ACP:NADP+ oxidoreductase, EC 1.1.1.0
   NADPH + H+ + 15-methyl-3-oxo-hexa-decanoyl-ACP <=> NADP + 15-methyl-3-hydroxy-hexa-decanoyl-ACP  (cytosol)
   Genes: NOC_RS08990

97. 15-methyl-3-hydroxy-hexa-decanoyl-ACP hydro-lyase, EC 4.2.1.0
   15-methyl-3-hydroxy-hexa-decanoyl-ACP => H2O + 15-methyl-trans-hexa-dec-2-enoyl-ACP  (cytosol)

98. 15-methyl-trans-hexa-dec-2-enoyl-ACP:NAD+ oxidoreductase (A-specific), EC 1.3.1.0
   NADH + H+ + 15-methyl-trans-hexa-dec-2-enoyl-ACP => NAD + 15-methyl-hexa-decanoyl-ACP  (cytosol)
   Genes: NOC_RS09540

99. 4-methyl-3-oxo-pentanoyl-ACP:NADP+ oxidoreductase, EC 1.1.1.0
   NADPH + H+ + 4-methyl-3-oxo-pentanoyl-ACP <=> NADP + 4-methyl-3-hydroxy-pentanoyl-ACP  (cytosol)
   Genes: NOC_RS08990